Reactions with no subsystem in Mycobacterium avium (strain 104) (part 2 of 9)
Subsystem of Path2Models BMID000000140977, a genome-scale metabolic model of Mycobacterium avium (strain 104). It holds 1084 reactions and 901 genes.

reaction | equation | compartment | EC | gene rule | PMID
MNXR62641_i | 2 H(+) + 2-Methyl-4-amino-5-hydroxymethylpyrimidine diphosphate + (R,Z)- 2-(2-carboxy-4-methylthiazol-5(2H)-ylidene)ethyl phosphate <=> diphosphate(3-) + CO(2) + thiamine(1+) monophosphate(2-) | intracellular | 2.5.1.3 | MetaCyc_GH3Y_4747_MONOMER | -
MNXR36837_i | CO(2) + a 3-oxoacyl-[acp] + holo-[acyl-carrier protein] <=> a 2,3,4-saturated fatty acyl-[acp] + a malonyl-[acp] | intracellular | 2.3.1.41 | MetaCyc_GH3Y_1650_MONOMER or MetaCyc_GH3Y_30_MONOMER or MetaCyc_GH3Y_217_MONOMER or MetaCyc_GH3Y_600_MONOMER or MetaCyc_GH3Y_644_MONOMER or MetaCyc_GH3Y_650_MONOMER or MetaCyc_GH3Y_971_MONOMER or MetaCyc_GH3Y_1150_MONOMER or MetaCyc_GH3Y_1186_MONOMER or MetaCyc_GH3Y_1328_MONOMER or MetaCyc_GH3Y_1343_MONOMER or MetaCyc_GH3Y_1351_MONOMER or MetaCyc_GH3Y_1592_MONOMER or MetaCyc_GH3Y_1600_MONOMER or MetaCyc_GH3Y_1759_MONOMER or MetaCyc_GH3Y_2192_MONOMER or MetaCyc_GH3Y_2547_MONOMER or MetaCyc_GH3Y_2777_MONOMER or MetaCyc_GH3Y_2874_MONOMER or MetaCyc_GH3Y_3000_MONOMER or MetaCyc_GH3Y_3089_MONOMER or MetaCyc_GH3Y_3349_MONOMER or MetaCyc_GH3Y_4592_MONOMER or MetaCyc_GH3Y_4612_MONOMER or MetaCyc_GH3Y_4891_MONOMER or MetaCyc_GH3Y_4961_MONOMER or MetaCyc_GH3Y_5018_MONOMER or MetaCyc_GH3Y_5098_MONOMER or MetaCyc_GH3Y_5190_MONOMER or MetaCyc_GH3Y_5220_MONOMER or MetaCyc_GH3Y_5256_MONOMER | -
MNXR20331_i | H(+) + a trans-2-enoyl-[acyl-carrier protein] + NADPH <=> NADP(+) + a 2,3,4-saturated fatty acyl-[acp] | intracellular | 1.3.1.10 | MetaCyc_GH3Y_1650_MONOMER or MetaCyc_GH3Y_30_MONOMER or MetaCyc_GH3Y_217_MONOMER or MetaCyc_GH3Y_600_MONOMER or MetaCyc_GH3Y_644_MONOMER or MetaCyc_GH3Y_650_MONOMER or MetaCyc_GH3Y_971_MONOMER or MetaCyc_GH3Y_1150_MONOMER or MetaCyc_GH3Y_1186_MONOMER or MetaCyc_GH3Y_1328_MONOMER or MetaCyc_GH3Y_1343_MONOMER or MetaCyc_GH3Y_1351_MONOMER or MetaCyc_GH3Y_1592_MONOMER or MetaCyc_GH3Y_1600_MONOMER or MetaCyc_GH3Y_1759_MONOMER or MetaCyc_GH3Y_2547_MONOMER or MetaCyc_GH3Y_2777_MONOMER or MetaCyc_GH3Y_2874_MONOMER or MetaCyc_GH3Y_3000_MONOMER or MetaCyc_GH3Y_3089_MONOMER or MetaCyc_GH3Y_3349_MONOMER or MetaCyc_GH3Y_4592_MONOMER or MetaCyc_GH3Y_4891_MONOMER or MetaCyc_GH3Y_4961_MONOMER or MetaCyc_GH3Y_5018_MONOMER or MetaCyc_GH3Y_5098_MONOMER or MetaCyc_GH3Y_5190_MONOMER or MetaCyc_GH3Y_5220_MONOMER or MetaCyc_GH3Y_5256_MONOMER | -
MNXR63931_i | a 1,2-diacylglycerol-3-phosphate + holo-[acyl-carrier protein] <=> 1-acyl-sn-glycerol 3-phosphate + a 2,3,4-saturated fatty acyl-[acp] | intracellular | 2.3.1.51 | - | -
acyl-ACP:sn-glycerol-3-phosphate 1-O-acyltransferase | sn-glycerol 3-phosphate(2-) + acyl-[acyl-carrier protein] <=> 1-acyl-sn-glycerol 3-phosphate + holo-[acyl-carrier protein] | intracellular | 2.3.1.15 | MetaCyc_GH3Y_3220_MONOMER | -
acyl-ACP:1-acyl-sn-glycerol-3-phosphate 2-O-acyltransferase | a 1,2-diacylglycerol-3-phosphate + holo-[acyl-carrier protein] <=> 1-acyl-sn-glycerol 3-phosphate + acyl-[acyl-carrier protein] | intracellular | 2.3.1.51 | MetaCyc_GH3Y_2312_MONOMER or MetaCyc_GH3Y_3873_MONOMER | -
Acyl-[acyl-carrier protein]:NADP+ oxidoreductase | H(+) + a trans-2-enoyl-[acyl-carrier protein] + NADPH <=> NADP(+) + acyl-[acyl-carrier protein] | intracellular | 1.3.1.10, 1.3.1.39 | MetaCyc_GH3Y_3294_MONOMER | -
MNXR63417_i | H2O + acyl-[acyl-carrier protein] <=> fatty acid anion + holo-[acyl-carrier protein] | intracellular | 3.1.2.14 | MetaCyc_GH3Y_4683_MONOMER | -
MNXR63220_i | H2O + fatty aldehyde + NAD(+) <=> H(+) + NADH(2-) + fatty acid anion | intracellular | 1.2.1.3 | MetaCyc_GH3Y_713_MONOMER or MetaCyc_GH3Y_944_MONOMER or MetaCyc_GH3Y_2564_MONOMER or MetaCyc_GH3Y_4265_MONOMER or MetaCyc_GH3Y_4691_MONOMER or MetaCyc_GH3Y_5095_MONOMER or MetaCyc_GH3Y_5147_MONOMER | -
Carboxylic-ester hydrolase | H(+) + fatty acid anion + a primary alcohol <=> carboxylic ester + H2O | intracellular | 3.1.1.1 | MetaCyc_GH3Y_1225_MONOMER or MetaCyc_GH3Y_1709_MONOMER | -
Acyl phosphate phosphohydrolase | H(+) + fatty acid anion + phosphate <=> acyl monophosphate + H2O | intracellular | 3.6.1.7 | MetaCyc_GH3Y_1501_MONOMER or MetaCyc_GH3Y_3779_MONOMER | -
N-Acyl-D-glutamate amidohydrolase | H2O + N-acyl-D-glutamates(2-) <=> D-glutamate + fatty acid anion | intracellular | 3.5.1.82 | MetaCyc_GH3Y_2959_MONOMER or MetaCyc_GH3Y_3768_MONOMER | -
aldehyde:NADP+ oxidoreductase | H2O + aldehyde + NADP(+) <=> 2 H(+) + NADPH + fatty acid anion | intracellular | 1.2.1.4, 1.2.1.5 | MetaCyc_GH3Y_1275_MONOMER or MetaCyc_GH3Y_1340_MONOMER or MetaCyc_GH3Y_1643_MONOMER or MetaCyc_GH3Y_1825_MONOMER or MetaCyc_GH3Y_1922_MONOMER or MetaCyc_GH3Y_2101_MONOMER or MetaCyc_GH3Y_2608_MONOMER or MetaCyc_GH3Y_2812_MONOMER or MetaCyc_GH3Y_3553_MONOMER or MetaCyc_GH3Y_3968_MONOMER or MetaCyc_GH3Y_4946_MONOMER or MetaCyc_GH3Y_5202_MONOMER | -
Monocarboxylic acid amide amidohydrolase | H2O + monocarboxylic acid amide <=> H(+) + NH4(+) + fatty acid anion | intracellular | 3.5.1.4 | MetaCyc_GH3Y_1413_MONOMER or MetaCyc_GH3Y_2032_MONOMER | -
Acyl-CoA hydrolase | H2O + acyl-CoA <=> H(+) + CoA + fatty acid anion | intracellular | 3.1.2.18, 3.1.2.19, 3.1.2.20 | MetaCyc_GH3Y_2540_MONOMER or MetaCyc_GH3Y_2695_MONOMER or MetaCyc_GH3Y_3169_MONOMER or MetaCyc_GH3Y_3483_MONOMER | -
D-alanine:oxygen oxidoreductase (deaminating) | NH4(+) + hydrogen peroxide + pyruvate <=> D-alanine zwitterion + H2O + dioxygen | intracellular | 1.4.3.19, 1.4.3.3 | MetaCyc_GH3Y_4746_MONOMER | -
D-Ala-D-Ala dipeptidase | H2O + D-alanyl-D-alanine <=> 2 D-alanine zwitterion | intracellular | 3.4.13.22, 3.4.17.14 | MetaCyc_GH3Y_853_MONOMER | -
UDP-N-acetylmuramoyl-L-alanyl-D-glutamyl-6-carboxy-L-lysyl-D-alanyl-D-alanine carboxypeptidase | D-alanine zwitterion + UDP-N-acetylmuramoyl-L-alanyl-D-glutamyl-meso-2,6-diaminoheptanedioate-D-alanine(4-) <=> UDP-N-acetylmuramoyl-L-alanyl-D-glutamyl-6-carboxy-L-lysyl-D-alanyl-D-alanine + H2O | intracellular | 3.4.17.8 | MetaCyc_GH3Y_3766_MONOMER or MetaCyc_GH3Y_4305_MONOMER | -
MNXR62269_i | UDP-N-acetylmuramoyl-L-alanyl-D-glutamyl-6-carboxy-L-lysyl-D-alanyl-D-alanine + trans,octacis-decaprenyl phosphate <=> N-acetylmuramoyl-pentapeptide-diphospho-decaprenol + UMP(2-) | intracellular | 2.7.8.- | MetaCyc_GH3Y_2333_MONOMER | -
MNXR62270_i | H(+) + N-acetylglucosamine--N-acetylmuramyl-(pentapeptide) pyrophosphoryl-decaprenol + UDP <=> N-acetylmuramoyl-pentapeptide-diphospho-decaprenol + UDP-N-acetyl-alpha-D-glucosamine(2-) | intracellular | 2.4.1.227 | MetaCyc_GH3Y_2336_MONOMER | -
UDP-N-acetyl-alpha-D-glucosamine:trans,octacis-decaprenyl-phosphate N-acetylglucosaminephosphotransferase | trans,octacis-decaprenyl phosphate + UDP-N-acetyl-alpha-D-glucosamine(2-) <=> N-acetyl-alpha-D-glucosaminyl-1-diphospho-trans,octacis-decaprenol + UMP(2-) | intracellular | 2.7.8.35 | - | -
MNXR62283_i | H(+) + α-L-rhamnopyranosyl-(1→3)-N-acetyl-α-D-glucosaminyl-diphospho-trans,octacis-decaprenol + dTDP <=> N-acetyl-alpha-D-glucosaminyl-1-diphospho-trans,octacis-decaprenol + dTDP-6-deoxy-beta-L-mannose | intracellular | 2.4.1.- | - | -
MNXR37391_i | ditrans,octacis-undecaprenyl phosphate + UDP-N-acetylmuramoyl-L-alanyl-γ-D-glutamyl-L-lysyl-D-alanine <=> N-acetylmuramoyl-L-alanyl-γ-D-glutamyl-L-lysyl- D-alanyl-diphosphoundecaprenol + UMP(2-) | intracellular | 2.7.8.13 | MetaCyc_GH3Y_2333_MONOMER | -
MNXR62354_i | H(+) + N-acetylmuramoyl-L-alanyl-D-glutamyl-L-lysyl-D-alanine-diphosphoundecaprenyl-N-acetylglucosamine + UDP <=> N-acetylmuramoyl-L-alanyl-γ-D-glutamyl-L-lysyl- D-alanyl-diphosphoundecaprenol + UDP-N-acetyl-alpha-D-glucosamine(2-) | intracellular | 2.4.1.227 | MetaCyc_GH3Y_2336_MONOMER | -
MNXR36198_i | UDP-N-acetylmuramoyl-L-alanyl-gamma-D-glutamyl-L-lysyl-D-alanyl-D-alanine(3-) + ditrans,octacis-undecaprenyl phosphate <=> undecaprenyldiphosphonato-N-acetylmuramoyl-L-alanyl-D-gamma-glutamyl-L-lysyl-D-alanyl-D-alanine + UMP(2-) | intracellular | 2.7.8.13 | MetaCyc_GH3Y_2333_MONOMER | -
MNXR35070_i | D-alanine zwitterion + UDP-N-acetylmuramoyl-L-alanyl-γ-D-glutamyl-L-lysyl-D-alanine <=> UDP-N-acetylmuramoyl-L-alanyl-gamma-D-glutamyl-L-lysyl-D-alanyl-D-alanine(3-) + H2O | intracellular | 3.4.17.14 | MetaCyc_GH3Y_3766_MONOMER or MetaCyc_GH3Y_4305_MONOMER | -
MNXR26369_i | H(+) + UDP-N-acetylmuramoyl-L-alanyl-gamma-D-glutamyl-L-lysyl-D-alanyl-D-alanine(3-) + ADP + phosphate <=> ATP + D-alanyl-D-alanine + UDP-N-acetylmuramoyl-L-alanyl-D-gamma-glutamyl-L-lysine(3-) | intracellular | 6.3.2.10 | MetaCyc_GH3Y_2332_MONOMER | -
MNXR21182_i | 4 H2O + 2 a peptidoglycan dimer (mycobacteria) <=> H(+) + a peptidoglycan with D,D cross-links (mycobacteria) + 4 D-alanine zwitterion + ω, mono-trans,octa-cis-decaprenyl diphosphate | intracellular | - | - | -
MNXR21372_i | H(+) + ω, mono-trans,octa-cis-decaprenyl diphosphate + a peptidoglycan dimer (mycobacteria) <=> 2 N-acetylglucosamine--N-acetylmuramyl-(pentapeptide) pyrophosphoryl-decaprenol | intracellular | 2.4.1.- | - | -
MNXR21181_i | 4 H2O + 2 a peptidoglycan dimer (mycobacteria) <=> H(+) + a peptidoglycan with L,D cross-links (mycobacteria) + 4 D-alanine zwitterion + ω, mono-trans,octa-cis-decaprenyl diphosphate | intracellular | - | - | -
MNXR62358_i | H(+) + a peptidoglycan with D,D cross-link (E. faecium) + 4 D-alanine zwitterion + Undecaprenyl diphosphate <=> 2 a peptidoglycan dimer (E. faeciums) + 3 H2O | intracellular | 3.4.16.4 | MetaCyc_GH3Y_3766_MONOMER or MetaCyc_GH3Y_4305_MONOMER or MetaCyc_GH3Y_529_MONOMER | -
MNXR62348_i | a peptidoglycan dimer (meso-diaminopimelate containing) + 2 H2O <=> a peptidoglycan with D,D cross-links (meso-diaminopimelate containing) + 2 D-alanine zwitterion + Undecaprenyl diphosphate | intracellular | 3.4.16.4 | MetaCyc_GH3Y_3766_MONOMER or MetaCyc_GH3Y_4305_MONOMER or MetaCyc_GH3Y_529_MONOMER | -
MNXR62278_i | H(+) + a peptidoglycan with D,D cross-link (S. aureus) + 4 D-alanine zwitterion + Undecaprenyl diphosphate <=> 2 a peptidoglycan dimer (S. aureus) + 3 H2O | intracellular | 3.4.16.4 | MetaCyc_GH3Y_3766_MONOMER or MetaCyc_GH3Y_4305_MONOMER or MetaCyc_GH3Y_529_MONOMER | -
MNXR19851_i | D-alanine zwitterion + a N-acetylglucosamine--N-acetylmuramyl-(tetrapeptide) pyrophosphoryl-undecaprenol <=> a lipid II + H2O | intracellular | 3.4.16.4 | MetaCyc_GH3Y_3766_MONOMER or MetaCyc_GH3Y_4305_MONOMER or MetaCyc_GH3Y_529_MONOMER | -
MNXR62356_i | H(+) + a peptidoglycan tetramer with L,D cross-links (L-lys-D-Asn-L-Lys) + 4 D-alanine zwitterion + Undecaprenyl diphosphate <=> 2 a peptidoglycan dimer (tetrapeptide) + 3 H2O | intracellular | 3.4.16.- | - | -
MNXR62355_i | H(+) + a peptidoglycan dimer (tetrapeptide) + Undecaprenyl diphosphate <=> 2 N-acetylmuramoyl-L-alanyl-D-isoglutaminyl-N-(β-D-asparaginyl)-L-lysyl-D-alanine-diphosphoundecaprenyl-N-acetylglucosamine | intracellular | 2.4.1.129 | - | -
MNXR21402_i | N-acetylmuramoyl-L-alanyl-D-isoglutaminyl-N-(β-D-asparatyl)-L-lysyl-D-alanine-diphosphoundecaprenyl-N-acetylglucosamine + NH4(+) <=> N-acetylmuramoyl-L-alanyl-D-isoglutaminyl-N-(β-D-asparaginyl)-L-lysyl-D-alanine-diphosphoundecaprenyl-N-acetylglucosamine + H2O | intracellular | - | - | -
MNXR63920_i | H(+) + a peptidoglycan dimer (meso-diaminopimelate containing) + Undecaprenyl diphosphate <=> 2 N-acetylmuramoyl-L-alanyl-D-glutamyl-meso-2,6-diaminopimelyl-D-alanyl-D-alanine-diphosphoundecaprenyl-N-acetylglucosamine | intracellular | 2.4.1.129 | MetaCyc_GH3Y_2330_MONOMER | -
MNXR61525_i | undecaprenyldiphosphonato-N-acetyl-(N-acetylglucosaminyl)muramoyl-L-alanyl-gamma-D-glutamyl-L-lysyl-D-alanyl-D-alanine + peptidoglycan <=> peptidoglycan + Undecaprenyl diphosphate | intracellular | 2.4.1.129 | - | -
MNXR61806_i | H2O + peptidoglycan <=> N-acetylmuramate + a peptide | intracellular | 3.4.24.32, 3.5.1.28 | MetaCyc_GH3Y_206_MONOMER or MetaCyc_GH3Y_386_MONOMER or MetaCyc_GH3Y_2168_MONOMER or MetaCyc_GH3Y_5303_MONOMER | -
MNXR61742_i | protein polypeptide chain <=> a peptide | intracellular | 3.4.11.15, 3.4.11.20, 3.4.11.21, 3.4.11.3, 3.4.11.6, 3.4.18.1, 3.4.21.-, 3.4.21.1, 3.4.21.10, 3.4.21.100, 3.4.21.102, 3.4.21.103, 3.4.21.106, 3.4.21.107, 3.4.21.108, 3.4.21.109, 3.4.21.112, 3.4.21.117, 3.4.21.118, 3.4.21.12, 3.4.21.19, 3.4.21.2, 3.4.21.20, 3.4.21.25, 3.4.21.26, 3.4.21.3, 3.4.21.34, 3.4.21.35, 3.4.21.36, 3.4.21.37, 3.4.21.39, 3.4.21.4, 3.4.21.48, 3.4.21.49, 3.4.21.50, 3.4.21.53, 3.4.21.57, 3.4.21.59, 3.4.21.61, 3.4.21.62, 3.4.21.63, 3.4.21.64, 3.4.21.65, 3.4.21.66, 3.4.21.67, 3.4.21.70, 3.4.21.71, 3.4.21.76, 3.4.21.78, 3.4.21.79, 3.4.21.80, 3.4.21.81, 3.4.21.82, 3.4.21.90, 3.4.21.91, 3.4.21.92, 3.4.21.93, 3.4.21.94, 3.4.21.96, 3.4.21.97, 3.4.21.99, 3.4.22.1, 3.4.22.10, 3.4.22.15, 3.4.22.16, 3.4.22.2, 3.4.22.25, 3.4.22.27, 3.4.22.3, 3.4.22.30, 3.4.22.31, 3.4.22.32, 3.4.22.33, 3.4.22.34, 3.4.22.35, 3.4.22.37, 3.4.22.38, 3.4.22.39, 3.4.22.41, 3.4.22.42, 3.4.22.43, 3.4.22.44, 3.4.22.46, 3.4.22.47, 3.4.22.48, 3.4.22.50, 3.4.22.51, 3.4.22.52, 3.4.22.6, 3.4.22.67, 3.4.22.7, 3.4.22.8, 3.4.23.1, 3.4.23.12, 3.4.23.16, 3.4.23.18, 3.4.23.19, 3.4.23.2, 3.4.23.20, 3.4.23.21, 3.4.23.22, 3.4.23.23, 3.4.23.24, 3.4.23.25, 3.4.23.26, 3.4.23.28, 3.4.23.29, 3.4.23.3, 3.4.23.30, 3.4.23.31, 3.4.23.32, 3.4.23.34, 3.4.23.40, 3.4.23.41, 3.4.23.42, 3.4.23.44, 3.4.23.47, 3.4.23.49, 3.4.23.5, 3.4.24.1, 3.4.24.11, 3.4.24.12, 3.4.24.15, 3.4.24.17, 3.4.24.18, 3.4.24.20, 3.4.24.21, 3.4.24.22, 3.4.24.23, 3.4.24.24, 3.4.24.25, 3.4.24.26, 3.4.24.27, 3.4.24.28, 3.4.24.29, 3.4.24.30, 3.4.24.31, 3.4.24.33, 3.4.24.34, 3.4.24.35, 3.4.24.36, 3.4.24.37, 3.4.24.38, 3.4.24.39, 3.4.24.40, 3.4.24.41, 3.4.24.42, 3.4.24.43, 3.4.24.44, 3.4.24.45, 3.4.24.46, 3.4.24.47, 3.4.24.48, 3.4.24.49, 3.4.24.50, 3.4.24.51, 3.4.24.52, 3.4.24.53, 3.4.24.54, 3.4.24.6, 3.4.24.60, 3.4.24.61, 3.4.24.62, 3.4.24.63, 3.4.24.65, 3.4.24.66, 3.4.24.67, 3.4.24.69, 3.4.24.72, 3.4.24.73, 3.4.24.74, 3.4.24.78, 3.4.24.81, 3.4.24.83, 3.4.24.85, 3.4.25.1, 5.3.4.1 | MetaCyc_GH3Y_458_MONOMER or MetaCyc_GH3Y_1096_MONOMER or MetaCyc_GH3Y_3675_MONOMER or MetaCyc_GH3Y_1713_MONOMER or MetaCyc_GH3Y_1714_MONOMER or MetaCyc_GH3Y_4720_MONOMER or MetaCyc_GH3Y_2406_MONOMER or MetaCyc_GH3Y_1366_MONOMER or MetaCyc_GH3Y_5187_MONOMER | -
MNXR61747_i | L-proline + a peptide <=> a L-prolyl peptide + H2O | intracellular | 3.4.11.5 | MetaCyc_GH3Y_868_MONOMER | -
MNXR61741_i | H2O + protein polypeptide chain <=> an L-amino acid + a peptide | intracellular | 3.4.11.-, 3.4.11.13, 3.4.11.22, 3.4.11.23 | MetaCyc_GH3Y_742_MONOMER or MetaCyc_GH3Y_4708_MONOMER | -
MNXR61958_i | 5-L-glutamyl amino acid + a peptide <=> a (5-L-glutamyl)-L-peptide + an L-amino acid | intracellular | 2.3.2.2 | MetaCyc_GH3Y_718_MONOMER | -
MNXR36926_i | L-proline + an L-amino acid <=> a dipeptide with proline at carboxy terminal + H2O | intracellular | 3.4.13.9 | MetaCyc_GH3Y_903_MONOMER or MetaCyc_GH3Y_2414_MONOMER | -
MNXR61739_i | H2O + a peptide <=> an L-amino acid + a peptide | intracellular | 3.4.11.1, 3.4.11.14, 3.4.11.16, 3.4.11.9, 3.4.16.5, 3.4.17.1, 3.4.17.18, 3.4.17.19 | MetaCyc_GH3Y_742_MONOMER or MetaCyc_GH3Y_4708_MONOMER or MetaCyc_GH3Y_2279_MONOMER | -
L-Ornithine:2-oxo-acid aminotransferase | L-ornithinium(1+) + a 2-oxocarboxylate <=> L-glutamic 5-semialdehyde zwitterion + an L-amino acid | intracellular | 2.6.1.13 | MetaCyc_GH3Y_2086_MONOMER | -
MNXR61783_i | oligopeptide <=> a peptide | intracellular | 3.4.21.83, 3.4.24.16, 3.4.24.70 | MetaCyc_GH3Y_1096_MONOMER or MetaCyc_GH3Y_3675_MONOMER or MetaCyc_GH3Y_726_MONOMER | -
MNXR61786_i | H2O + a peptide with a leader sequence <=> a leader sequence + a peptide | intracellular | 3.4.21.89 | MetaCyc_GH3Y_3758_MONOMER | -
MNXR61807_i | H2O + protein polypeptide chain <=> a peptide | intracellular | 3.4.24.-, 3.4.24.55, 3.4.24.76, 3.4.24.77 | MetaCyc_GH3Y_1096_MONOMER or MetaCyc_GH3Y_3675_MONOMER | -
MNXR61744_i | H2O + a protein with N-terminal methionine <=> L-methionine zwitterion + a peptide | intracellular | 3.4.11.18 | MetaCyc_GH3Y_3721_MONOMER or MetaCyc_GH3Y_4432_MONOMER | -
MNXR63596_i | thioredoxin + a protein-L-methionine-(S)-S-oxide <=> thioredoxin disulfide + H2O + L-methionine zwitterion | intracellular | 1.8.4.11 | MetaCyc_GH3Y_5159_MONOMER | -
S-adenosyl-L-methionine:fluoride adenosyltransferase | 5'-deoxy-5'-fluoroadenosine + L-methionine zwitterion <=> S-adenosyl-L-methionine + fluoride | intracellular | 2.5.1.63 | - | -
MNXR61481_i | H(+) + S-adenosyl-L-homocysteine + a DNA-N4-methylcytosine <=> DNA-Cytosines + S-adenosyl-L-methionine | intracellular | 2.1.1.113 | MetaCyc_GH3Y_1517_MONOMER | -
MNXR19339_i | S-adenosyl-L-homocysteine + a protein c-terminal s-farnesyl-l-cysteine methyl ester <=> S-adenosyl-L-methionine + a protein c-terminal S-farnesyl-L-cysteine | intracellular | 2.1.1.100 | MetaCyc_GH3Y_1279_MONOMER or MetaCyc_GH3Y_1360_MONOMER | -
MNXR23570_i | H(+) + 3-methoxy-5-hydroxytoluene + S-adenosyl-L-homocysteine <=> S-adenosyl-L-methionine + orcinol | intracellular | 2.1.1.6 | MetaCyc_GH3Y_3069_MONOMER | -
MNXR21073_i | H(+) + 3-O-methyldopa + S-adenosyl-L-homocysteine <=> S-adenosyl-L-methionine + L-dopa zwitterion | intracellular | 2.1.1.6 | MetaCyc_GH3Y_3069_MONOMER | -
MNXR61896_i | H(+) + a guaiacol + S-adenosyl-L-homocysteine <=> L-leucine zwitterion + S-adenosyl-L-methionine | intracellular | 2.1.1.6 | MetaCyc_GH3Y_3069_MONOMER | -
MNXR1632_i | H(+) + S-adenosyl-L-homocysteine + ubiquinol-8 <=> S-adenosyl-L-methionine + 3-demethylubiquinol-8 | intracellular | 2.1.1.64 | MetaCyc_GH3Y_1255_MONOMER | -
MNXR61903_i | S-adenosyl-L-methionine + peptidyl-glutamate <=> a protein-L-glutamate--O5-methyl-ester + S-adenosyl-L-homocysteine | intracellular | 2.1.1.80 | MetaCyc_GH3Y_2215_MONOMER or MetaCyc_GH3Y_4066_MONOMER | -
MNXR62022_i | methanol + peptidyl-glutamate <=> a protein-L-glutamate--O5-methyl-ester + H2O | intracellular | 3.1.1.61 | MetaCyc_GH3Y_4065_MONOMER | -
MNXR63742_i | H(+) + S-adenosyl-L-homocysteine + tacrolimus (anhydrous) <=> 31-O-desmethylFK-506 + S-adenosyl-L-methionine | intracellular | - | MetaCyc_GH3Y_1133_MONOMER | -
MNXR32316_i | H(+) + S-adenosyl-L-homocysteine + acetate + precorrin-6A <=> precorrin-5(8-) + S-adenosyl-L-methionine + H2O | intracellular | 2.1.1.152 | MetaCyc_GH3Y_1065_MONOMER | -
R02961 | H(+) + DNA-6-Methyl-Amino-Purines + S-adenosyl-L-homocysteine <=> DNA-Adenines + S-adenosyl-L-methionine | intracellular | 2.1.1.72 | MetaCyc_GH3Y_1517_MONOMER or MetaCyc_GH3Y_5027_MONOMER | -
MNXR710_i | H(+) + S-adenosyl-L-homocysteine + menaquinol-8 <=> S-adenosyl-L-methionine + 2-demethylmenaquinol-8 | intracellular | 2.1.1.163 | MetaCyc_GH3Y_4584_MONOMER | -
MNXR55224_i | H(+) + 1,4-dihydroxy-2-naphthoate + all-trans-Octaprenyl diphosphate <=> diphosphate(3-) + CO(2) + 2-demethylmenaquinol-8 | intracellular | 2.5.1.74 | MetaCyc_GH3Y_4611_MONOMER | -
MNXR63793_i | H(+) + a hexanoyl-[acp] + malonyl-CoA <=> CoA + CO(2) + a 3-oxo-octanoyl-[acp] | intracellular | 2.3.1.41 | MetaCyc_GH3Y_1650_MONOMER or MetaCyc_GH3Y_30_MONOMER or MetaCyc_GH3Y_217_MONOMER or MetaCyc_GH3Y_600_MONOMER or MetaCyc_GH3Y_644_MONOMER or MetaCyc_GH3Y_650_MONOMER or MetaCyc_GH3Y_971_MONOMER or MetaCyc_GH3Y_1150_MONOMER or MetaCyc_GH3Y_1186_MONOMER or MetaCyc_GH3Y_1328_MONOMER or MetaCyc_GH3Y_1343_MONOMER or MetaCyc_GH3Y_1351_MONOMER or MetaCyc_GH3Y_1592_MONOMER or MetaCyc_GH3Y_1600_MONOMER or MetaCyc_GH3Y_1759_MONOMER or MetaCyc_GH3Y_2192_MONOMER or MetaCyc_GH3Y_2547_MONOMER or MetaCyc_GH3Y_2777_MONOMER or MetaCyc_GH3Y_2874_MONOMER or MetaCyc_GH3Y_3000_MONOMER or MetaCyc_GH3Y_3089_MONOMER or MetaCyc_GH3Y_3349_MONOMER or MetaCyc_GH3Y_4592_MONOMER or MetaCyc_GH3Y_4612_MONOMER or MetaCyc_GH3Y_4891_MONOMER or MetaCyc_GH3Y_4961_MONOMER or MetaCyc_GH3Y_5018_MONOMER or MetaCyc_GH3Y_5098_MONOMER or MetaCyc_GH3Y_5190_MONOMER or MetaCyc_GH3Y_5220_MONOMER or MetaCyc_GH3Y_5256_MONOMER | -
MNXR37881_i | CO(2) + a 3-oxo-octanoyl-[acp] + holo-[acyl-carrier protein] <=> a malonyl-[acp] + a hexanoyl-[acp] | intracellular | 2.3.1.41 | - | -
MNXR37884_i | CO(2) + a 3-oxo-myristoyl-[acp] + holo-[acyl-carrier protein] <=> a dodecanoyl-[acp] + a malonyl-[acp] | intracellular | 2.3.1.41 | MetaCyc_GH3Y_1650_MONOMER | -
MNXR47463_i | CO(2) + an acetoacetyl-[acp] + holo-[acyl-carrier protein] <=> acetyl-[acyl-carrier protein] + a malonyl-[acp] | intracellular | 2.3.1.41 | MetaCyc_GH3Y_1650_MONOMER or MetaCyc_GH3Y_30_MONOMER or MetaCyc_GH3Y_217_MONOMER or MetaCyc_GH3Y_600_MONOMER or MetaCyc_GH3Y_644_MONOMER or MetaCyc_GH3Y_650_MONOMER or MetaCyc_GH3Y_971_MONOMER or MetaCyc_GH3Y_1150_MONOMER or MetaCyc_GH3Y_1186_MONOMER or MetaCyc_GH3Y_1328_MONOMER or MetaCyc_GH3Y_1343_MONOMER or MetaCyc_GH3Y_1351_MONOMER or MetaCyc_GH3Y_1592_MONOMER or MetaCyc_GH3Y_1600_MONOMER or MetaCyc_GH3Y_1759_MONOMER or MetaCyc_GH3Y_2547_MONOMER or MetaCyc_GH3Y_2777_MONOMER or MetaCyc_GH3Y_2874_MONOMER or MetaCyc_GH3Y_3000_MONOMER or MetaCyc_GH3Y_3089_MONOMER or MetaCyc_GH3Y_3349_MONOMER or MetaCyc_GH3Y_4592_MONOMER or MetaCyc_GH3Y_4891_MONOMER or MetaCyc_GH3Y_4961_MONOMER or MetaCyc_GH3Y_5018_MONOMER or MetaCyc_GH3Y_5098_MONOMER or MetaCyc_GH3Y_5190_MONOMER or MetaCyc_GH3Y_5220_MONOMER or MetaCyc_GH3Y_5256_MONOMER | -
MNXR62017_i | H(+) + holo-[acyl-carrier protein] + malonyl-CoA <=> CoA + a malonyl-[acp] | intracellular | 2.3.1.39 | MetaCyc_GH3Y_1650_MONOMER or MetaCyc_GH3Y_30_MONOMER or MetaCyc_GH3Y_217_MONOMER or MetaCyc_GH3Y_600_MONOMER or MetaCyc_GH3Y_644_MONOMER or MetaCyc_GH3Y_650_MONOMER or MetaCyc_GH3Y_971_MONOMER or MetaCyc_GH3Y_1150_MONOMER or MetaCyc_GH3Y_1186_MONOMER or MetaCyc_GH3Y_1328_MONOMER or MetaCyc_GH3Y_1343_MONOMER or MetaCyc_GH3Y_1351_MONOMER or MetaCyc_GH3Y_1592_MONOMER or MetaCyc_GH3Y_1600_MONOMER or MetaCyc_GH3Y_1759_MONOMER or MetaCyc_GH3Y_2194_MONOMER or MetaCyc_GH3Y_2547_MONOMER or MetaCyc_GH3Y_2777_MONOMER or MetaCyc_GH3Y_2874_MONOMER or MetaCyc_GH3Y_3000_MONOMER or MetaCyc_GH3Y_3089_MONOMER or MetaCyc_GH3Y_3349_MONOMER or MetaCyc_GH3Y_4592_MONOMER or MetaCyc_GH3Y_4891_MONOMER or MetaCyc_GH3Y_4961_MONOMER or MetaCyc_GH3Y_5018_MONOMER or MetaCyc_GH3Y_5098_MONOMER or MetaCyc_GH3Y_5190_MONOMER or MetaCyc_GH3Y_5220_MONOMER or MetaCyc_GH3Y_5256_MONOMER | -
RXN3O-1803 | a palmitoyl-[acp] + a malonyl-[acp] <=> a 3-oxo-stearoyl-[acp] + CO(2) + holo-[acyl-carrier protein] | intracellular | - | - | -
MNXR63788_i | H(+) + a palmitoyl-[acp] + malonyl-CoA <=> a 3-oxo-stearoyl-[acp] + CoA + CO(2) | intracellular | 2.3.1.41 | MetaCyc_GH3Y_2192_MONOMER or MetaCyc_GH3Y_4612_MONOMER | -
MNXR63796_i | H(+) + a dodecanoyl-[acp] + malonyl-CoA <=> CoA + CO(2) + a 3-oxo-myristoyl-[acp] | intracellular | 2.3.1.41 | MetaCyc_GH3Y_1650_MONOMER or MetaCyc_GH3Y_30_MONOMER or MetaCyc_GH3Y_217_MONOMER or MetaCyc_GH3Y_600_MONOMER or MetaCyc_GH3Y_644_MONOMER or MetaCyc_GH3Y_650_MONOMER or MetaCyc_GH3Y_971_MONOMER or MetaCyc_GH3Y_1150_MONOMER or MetaCyc_GH3Y_1186_MONOMER or MetaCyc_GH3Y_1328_MONOMER or MetaCyc_GH3Y_1343_MONOMER or MetaCyc_GH3Y_1351_MONOMER or MetaCyc_GH3Y_1592_MONOMER or MetaCyc_GH3Y_1600_MONOMER or MetaCyc_GH3Y_1759_MONOMER or MetaCyc_GH3Y_2192_MONOMER or MetaCyc_GH3Y_2547_MONOMER or MetaCyc_GH3Y_2777_MONOMER or MetaCyc_GH3Y_2874_MONOMER or MetaCyc_GH3Y_3000_MONOMER or MetaCyc_GH3Y_3089_MONOMER or MetaCyc_GH3Y_3349_MONOMER or MetaCyc_GH3Y_4592_MONOMER or MetaCyc_GH3Y_4612_MONOMER or MetaCyc_GH3Y_4891_MONOMER or MetaCyc_GH3Y_4961_MONOMER or MetaCyc_GH3Y_5018_MONOMER or MetaCyc_GH3Y_5098_MONOMER or MetaCyc_GH3Y_5190_MONOMER or MetaCyc_GH3Y_5220_MONOMER or MetaCyc_GH3Y_5256_MONOMER | -
MNXR63792_i | H(+) + a butyryl-[acp] + malonyl-CoA <=> CoA + CO(2) + a 3-oxo-hexanoyl-[acp] | intracellular | 2.3.1.41 | MetaCyc_GH3Y_1650_MONOMER or MetaCyc_GH3Y_30_MONOMER or MetaCyc_GH3Y_217_MONOMER or MetaCyc_GH3Y_600_MONOMER or MetaCyc_GH3Y_644_MONOMER or MetaCyc_GH3Y_650_MONOMER or MetaCyc_GH3Y_971_MONOMER or MetaCyc_GH3Y_1150_MONOMER or MetaCyc_GH3Y_1186_MONOMER or MetaCyc_GH3Y_1328_MONOMER or MetaCyc_GH3Y_1343_MONOMER or MetaCyc_GH3Y_1351_MONOMER or MetaCyc_GH3Y_1592_MONOMER or MetaCyc_GH3Y_1600_MONOMER or MetaCyc_GH3Y_1759_MONOMER or MetaCyc_GH3Y_2192_MONOMER or MetaCyc_GH3Y_2547_MONOMER or MetaCyc_GH3Y_2777_MONOMER or MetaCyc_GH3Y_2874_MONOMER or MetaCyc_GH3Y_3000_MONOMER or MetaCyc_GH3Y_3089_MONOMER or MetaCyc_GH3Y_3349_MONOMER or MetaCyc_GH3Y_4592_MONOMER or MetaCyc_GH3Y_4612_MONOMER or MetaCyc_GH3Y_4891_MONOMER or MetaCyc_GH3Y_4961_MONOMER or MetaCyc_GH3Y_5018_MONOMER or MetaCyc_GH3Y_5098_MONOMER or MetaCyc_GH3Y_5190_MONOMER or MetaCyc_GH3Y_5220_MONOMER or MetaCyc_GH3Y_5256_MONOMER | -
MNXR37880_i | CO(2) + a 3-oxo-hexanoyl-[acp] + holo-[acyl-carrier protein] <=> a butyryl-[acp] + a malonyl-[acp] | intracellular | 2.3.1.41 | - | -
MNXR23948_i | H(+) + NADH(2-) + a crotonyl-[acp] <=> a butyryl-[acp] + NAD(+) | intracellular | 1.3.1.9 | - | -
MNXR23862_i | H(+) + NADPH + a crotonyl-[acp] <=> NADP(+) + a butyryl-[acp] | intracellular | 1.3.1.39 | MetaCyc_GH3Y_1650_MONOMER or MetaCyc_GH3Y_30_MONOMER or MetaCyc_GH3Y_217_MONOMER or MetaCyc_GH3Y_600_MONOMER or MetaCyc_GH3Y_644_MONOMER or MetaCyc_GH3Y_650_MONOMER or MetaCyc_GH3Y_971_MONOMER or MetaCyc_GH3Y_1150_MONOMER or MetaCyc_GH3Y_1186_MONOMER or MetaCyc_GH3Y_1328_MONOMER or MetaCyc_GH3Y_1343_MONOMER or MetaCyc_GH3Y_1351_MONOMER or MetaCyc_GH3Y_1592_MONOMER or MetaCyc_GH3Y_1600_MONOMER or MetaCyc_GH3Y_1759_MONOMER or MetaCyc_GH3Y_2547_MONOMER or MetaCyc_GH3Y_2777_MONOMER or MetaCyc_GH3Y_2874_MONOMER or MetaCyc_GH3Y_3000_MONOMER or MetaCyc_GH3Y_3089_MONOMER or MetaCyc_GH3Y_3349_MONOMER or MetaCyc_GH3Y_4592_MONOMER or MetaCyc_GH3Y_4891_MONOMER or MetaCyc_GH3Y_4961_MONOMER or MetaCyc_GH3Y_5018_MONOMER or MetaCyc_GH3Y_5098_MONOMER or MetaCyc_GH3Y_5190_MONOMER or MetaCyc_GH3Y_5220_MONOMER or MetaCyc_GH3Y_5256_MONOMER | -
MNXR23883_i | H(+) + NADPH + a trans hexadecenoyl-[acp] <=> a palmitoyl-[acp] + NADP(+) | intracellular | 1.3.1.39 | MetaCyc_GH3Y_30_MONOMER or MetaCyc_GH3Y_217_MONOMER or MetaCyc_GH3Y_600_MONOMER or MetaCyc_GH3Y_644_MONOMER or MetaCyc_GH3Y_650_MONOMER or MetaCyc_GH3Y_971_MONOMER or MetaCyc_GH3Y_1150_MONOMER or MetaCyc_GH3Y_1186_MONOMER or MetaCyc_GH3Y_1328_MONOMER or MetaCyc_GH3Y_1343_MONOMER or MetaCyc_GH3Y_1351_MONOMER or MetaCyc_GH3Y_1592_MONOMER or MetaCyc_GH3Y_1600_MONOMER or MetaCyc_GH3Y_1759_MONOMER or MetaCyc_GH3Y_2547_MONOMER or MetaCyc_GH3Y_2777_MONOMER or MetaCyc_GH3Y_2874_MONOMER or MetaCyc_GH3Y_3000_MONOMER or MetaCyc_GH3Y_3089_MONOMER or MetaCyc_GH3Y_3349_MONOMER or MetaCyc_GH3Y_4592_MONOMER or MetaCyc_GH3Y_4891_MONOMER or MetaCyc_GH3Y_4961_MONOMER or MetaCyc_GH3Y_5018_MONOMER or MetaCyc_GH3Y_5098_MONOMER or MetaCyc_GH3Y_5190_MONOMER or MetaCyc_GH3Y_5220_MONOMER or MetaCyc_GH3Y_5256_MONOMER | -
MNXR38007_i | 1-palmitoyl-sn-glycerol 3-phosphate + a palmitoyl-[acp] <=> dipalmitoyl phosphatidate + holo-[acyl-carrier protein] | intracellular | 2.3.1.51 | - | -
MNXR37414_i | H(+) + a pimelyl-[acp] + L-alanine zwitterion <=> 8-amino-7-oxononanoic acid zwitterion + CO(2) + holo-[acyl-carrier protein] | intracellular | 2.3.1.47 | MetaCyc_GH3Y_3205_MONOMER | -
MNXR36854_i | H2O + an oleoyl-[acp] <=> oleate + holo-[acyl-carrier protein] | intracellular | 3.1.2.14 | - | -
MNXR37831_i | 3 H2O + isobutyryl-CoA + 2 a malonyl-[acp] <=> CoA + 4 dioxygen + 8-methylnonenoate + 2 holo-[acyl-carrier protein] | intracellular | - | MetaCyc_GH3Y_1650_MONOMER | -
MNXR37413_i | a 3-oxo-pimelyl-[acp] methyl ester + CO(2) + holo-[acyl-carrier protein] <=> a glutaryl-[acp] methyl ester + a malonyl-[acp] | intracellular | 2.3.1.41 | MetaCyc_GH3Y_2192_MONOMER or MetaCyc_GH3Y_4612_MONOMER | -